One subsystem of YL44 (AGStecher/OMM12-Resource), a genome-scale metabolic model of Akkermansia muciniphila: 3 reactions and 1 gene.

1. Isopentenyl-diphosphate delta3-delta2-isomerase, EC 5.3.3.2
   Isopentenyldiphosphate <-> DMAPP  (cytosol)

2. Dimethylallyl-diphosphate:isopentenyl-diphosphate, EC 2.5.1.1
   Isopentenyldiphosphate + DMAPP <-> PPi + H+ + Geranyldiphosphate  (cytosol)
   Genes: QQR33410_1

3. Isopentenyl phosphate isomerase, EC 5.3.3.2
   Isopentenyl phosphate <-> DMAP  (cytosol)

Subsystem: mono-trans, poly-cis decaprenyl phosphate biosynthesis